A KEGG organism pathway
Organism: Pseudoliparis swirei (Mariana hadal snailfish) (Eukaryotes > Animals > Fishes > other Teleostei) (part 3 of 3)
Derived from the reference map by orthology, which does not show that the pathway is active here.

Further reactions
  Glutaryl-CoA <=> Crotonoyl-CoA. Glutaryl-CoA + Electron-transferring flavoprotein <=> Crotonoyl-CoA + Reduced electron-transferring flavoprotein + CO2 (R02488, EC 1.3.8.6). Catalysed by glutaryl-CoA dehydrogenase: 130189089, gcdha (130190555).
  L-2-Aminoadipate 6-semialdehyde <=> N6-(L-1,3-Dicarboxypropyl)-L-lysine. N6-(L-1,3-Dicarboxypropyl)-L-lysine + NAD+ + H2O <=> L-Glutamate + L-2-Aminoadipate 6-semialdehyde + NADH + H+ (R02313, EC 1.5.1.9). Catalysed by alpha-aminoadipic semialdehyde synthase: aass (130195102).
  N6-(L-1,3-Dicarboxypropyl)-L-lysine <=> L-Lysine. N6-(L-1,3-Dicarboxypropyl)-L-lysine + NADP+ + H2O <=> L-Lysine + 2-Oxoglutarate + NADPH + H+ (R00716, EC 1.5.1.8). Catalysed by alpha-aminoadipic semialdehyde synthase: aass.
  L-2-Aminoadipate <=> L-2-Aminoadipate 6-semialdehyde. L-2-Aminoadipate 6-semialdehyde + NAD+ + H2O <=> L-2-Aminoadipate + NADH + H+ (R03102, EC 1.2.1.31). Catalysed by aldehyde dehydrogenase family 7 member A1: aldh7a1.
  L-2-Aminoadipate <=> L-2-Aminoadipate 6-semialdehyde. L-2-Aminoadipate 6-semialdehyde + NADP+ + H2O <=> L-2-Aminoadipate + NADPH + H+ (R03103, EC 1.2.1.31). Catalysed by aldehyde dehydrogenase family 7 member A1: aldh7a1.
  Cephalosporin C <=> (7R)-7-(5-Carboxy-5-oxopentanoyl)aminocephalosporinate. Cephalosporin C + H2O + Oxygen <=> (7R)-7-(5-Carboxy-5-oxopentanoyl)aminocephalosporinate + Ammonia + Hydrogen peroxide (R07400, EC 1.4.3.3). Catalysed by D-amino-acid oxidase: dao.2 (130197419).
  S-Adenosyl-L-methionine <=> S-Adenosylmethioninamine. S-Adenosyl-L-methionine + H+ <=> S-Adenosylmethioninamine + CO2 (R00178, EC 4.1.1.50). Catalysed by S-adenosylmethionine decarboxylase: amd1 (130203615).
  L-Arginine <=> Urea + L-Ornithine. L-Arginine + H2O <=> L-Ornithine + Urea (R00551, EC 3.5.3.1). Catalysed by arginase: arg2 (130201993).
  L-Arginine <=> L-Citrulline. 2 L-Arginine + 4 Oxygen + 3 NADPH + 3 H+ <=> 2 Nitric oxide + 2 L-Citrulline + 3 NADP+ + 4 H2O (R00557, EC 1.14.13.39). Catalysed by nitric-oxide synthase, brain: nos1 (130196089).
  Propanoyl-CoA <=> (S)-Methylmalonyl-CoA. ATP + Propanoyl-CoA + HCO3- <=> ADP + Orthophosphate + (S)-Methylmalonyl-CoA (R01859, EC 6.4.1.3). Catalysed by propionyl-CoA carboxylase alpha subunit: pcca (130206767); propionyl-CoA carboxylase beta subunit: pccb (130201049).
  Isocitrate <=> 2-Oxoglutarate. Isocitrate + NAD+ <=> 2-Oxoglutarate + CO2 + NADH + H+ (R00709, EC 1.1.1.41). Catalysed by isocitrate dehydrogenase (NAD+): 130192903, idh3a (130195152), idh3g (130199486), 130199840, idh3b (130208785).
  Isocitrate <=> Oxalosuccinate. Isocitrate + NADP+ <=> Oxalosuccinate + NADPH + H+ (R01899, EC 1.1.1.42). Catalysed by isocitrate dehydrogenase: idh2 (130195134), idh1 (130207684).
  Oxalosuccinate <=> 2-Oxoglutarate. Oxalosuccinate <=> 2-Oxoglutarate + CO2 (R00268, EC 1.1.1.42). Catalysed by isocitrate dehydrogenase: idh2, idh1.
  (S)-Malate <=> Fumarate. (S)-Malate <=> Fumarate + H2O (R01082, EC 4.2.1.2). Catalysed by fumarate hydratase, class II: fh (130191557).
  D-Glucose 1-phosphate <=> alpha-D-Glucose 6-phosphate (R00959, EC 5.4.2.2). Catalysed by phosphoglucomutase: pgm1 (130194264), 130197793; phosphoglucomutase / phosphopentomutase: pgm2 (130190783).
  alpha-D-Glucose 6-phosphate <=> beta-D-Glucose 6-phosphate (R02739, EC 5.3.1.9). Catalysed by glucose-6-phosphate isomerase: gpib (130192320), 130195443.
  beta-D-Glucose 6-phosphate <=> D-Glucono-1,5-lactone 6-phosphate. beta-D-Glucose 6-phosphate + NADP+ <=> D-Glucono-1,5-lactone 6-phosphate + NADPH + H+ (R02736, EC 1.1.1.363, 1.1.1.49). Catalysed by glucose-6-phosphate 1-dehydrogenase: 130199883, 130200157; hexose-6-phosphate dehydrogenase: h6pd (130207861).
  D-Glucono-1,5-lactone 6-phosphate <=> 6-Phospho-D-gluconate. D-Glucono-1,5-lactone 6-phosphate + H2O <=> 6-Phospho-D-gluconate (R02035, EC 3.1.1.31). Catalysed by 6-phosphogluconolactonase: pgls (130188843); hexose-6-phosphate dehydrogenase: h6pd.
  6-Phospho-D-gluconate <=> D-Ribulose 5-phosphate. 6-Phospho-D-gluconate + NADP+ <=> D-Ribulose 5-phosphate + CO2 + NADPH + H+ (R01528, EC 1.1.1.44). Catalysed by 6-phosphogluconate dehydrogenase: pgd (130199785).
  6-Phospho-D-gluconate <=> D-Ribulose 5-phosphate. 6-Phospho-D-gluconate + NAD+ <=> D-Ribulose 5-phosphate + CO2 + NADH + H+ (R10221, EC 1.1.1.343). Catalysed by 6-phosphogluconate dehydrogenase: pgd.
  beta-D-Glucose 6-phosphate <=> D-Glucono-1,5-lactone 6-phosphate. beta-D-Glucose 6-phosphate + NAD+ <=> D-Glucono-1,5-lactone 6-phosphate + NADH + H+ (R10907, EC 1.1.1.363). Catalysed by glucose-6-phosphate 1-dehydrogenase: 130199883, 130200157.
  alpha-D-Glucose 6-phosphate <=> beta-D-Fructose 6-phosphate (R02740, EC 5.3.1.9). Catalysed by glucose-6-phosphate isomerase: gpib, 130195443.
  alpha-D-Glucose 6-phosphate <=> D-Fructose 6-phosphate (R13199, EC 5.3.1.9). Catalysed by glucose-6-phosphate isomerase: gpib, 130195443.
  D-Glucose 1-phosphate <=> D-Glucose 6-phosphate (R08639, EC 5.4.2.2). Catalysed by phosphoglucomutase: pgm1, 130197793.
  D-Glucose 6-phosphate <=> D-Glucose. ATP + D-Glucose <=> ADP + D-Glucose 6-phosphate (R00299, EC 2.7.1.1, 2.7.1.2). Catalysed by hexokinase: 130190756, 130191876, 130193203, 130193204, hk2 (130196302); glucokinase: gck (130197289).
  D-Glucono-1,5-lactone <=> D-Gluconic acid. D-Glucono-1,5-lactone + H2O <=> D-Gluconic acid (R01519, EC 3.1.1.17). Catalysed by gluconolactonase: rgn (130204226).
  D-Gluconic acid <=> 6-Phospho-D-gluconate. ATP + D-Gluconic acid <=> ADP + 6-Phospho-D-gluconate (R01737, EC 2.7.1.12). Catalysed by gluconokinase: 130196555.
  D-Glucose 6-phosphate <=> D-Glucose. D-Glucose 6-phosphate + H2O <=> D-Glucose + Orthophosphate (R00303, EC 3.1.3.9). Catalysed by glucose-6-phosphatase: g6pc1a.2 (130203545), g6pc1a.1 (130203546), g6pc3 (130203557).
  D-Glucose 6-phosphate <=> D-Fructose 6-phosphate (R00771, EC 5.3.1.9). Catalysed by glucose-6-phosphate isomerase: gpib, 130195443.
  D-Glucose 6-phosphate <=> 1D-myo-Inositol 3-phosphate (R07324, EC 5.5.1.4). Catalysed by myo-inositol-1-phosphate synthase: 130201184.
  1D-myo-Inositol 3-phosphate <=> myo-Inositol. 1D-myo-Inositol 3-phosphate + H2O <=> myo-Inositol + Orthophosphate (R01187, EC 3.1.3.25). Catalysed by myo-inositol-1(or 4)-monophosphatase: impa1 (130190934), 130206241, 130206242.
  Starch <=> D-Glucose 1-phosphate. Starch + Orthophosphate <=> Amylose + D-Glucose 1-phosphate (R02111, EC 2.4.1.1). Catalysed by glycogen phosphorylase: pygma (130188331), pygl (130202049), 130211634.
  Starch <=> Maltose + Dextrin. Starch <=> Dextrin + Maltose (R02112, EC 3.2.1.1). Catalysed by alpha-amylase: amy2a (130198091).
  Maltodextrin <=> Maltose. Maltodextrin + H2O <=> Maltose (R11262, EC 3.2.1.1). Catalysed by alpha-amylase: amy2a.
  alpha,alpha-Trehalose <=> D-Glucose. alpha,alpha-Trehalose + H2O <=> 2 D-Glucose (R00010, EC 3.2.1.28). Catalysed by alpha,alpha-trehalase: treh (130210780).
  Succinate <=> Succinyl-CoA. GTP + Succinate + CoA <=> GDP + Orthophosphate + Succinyl-CoA (R00432, EC 6.2.1.4). Catalysed by succinyl-CoA synthetase alpha subunit: suclg1 (130190687); succinyl-CoA synthetase beta subunit: sucla2 (130204954), suclg2 (130208792).
  Succinate <=> Succinyl-CoA. ITP + Succinate + CoA <=> IDP + Orthophosphate + Succinyl-CoA (R00727, EC 6.2.1.4). Catalysed by succinyl-CoA synthetase alpha subunit: suclg1; succinyl-CoA synthetase beta subunit: sucla2, suclg2.
  Succinate <=> Fumarate. Quinone + Succinate <=> Hydroquinone + Fumarate (R02164, EC 1.3.5.1). Catalysed by succinate dehydrogenase (ubiquinone) flavoprotein subunit: sdha (130212828); succinate dehydrogenase (ubiquinone) iron-sulfur subunit: 130199713, sdhb (130208148); succinate dehydrogenase (ubiquinone) membrane anchor subunit: sdhdb (130210687).
  L-Threonine <=> Glycine. L-Threonine <=> Glycine + Acetaldehyde (R00751, EC 4.1.2.48). Catalysed by threonine aldolase: tha1 (130203625), 130204112.
  L-Threonine <=> 2-Oxobutanoate. L-Threonine <=> 2-Oxobutanoate + Ammonia (R00996, EC 4.3.1.19). Catalysed by threonine dehydratase: 130207547; L-serine/L-threonine ammonia-lyase: 130197022, 130205197.
  Fe-coproporphyrin III <=> Coproporphyrin III. Fe-coproporphyrin III + 2 H+ <=> Coproporphyrin III + Fe2+ (R11329, EC 4.99.1.9). Catalysed by protoporphyrin/coproporphyrin ferrochelatase: fech.
  Aminofructose 6-phosphate <=> Iminoerythrose 4-phosphate. Aminofructose 6-phosphate + D-Ribose 5-phosphate <=> Iminoerythrose 4-phosphate + Sedoheptulose 7-phosphate (R06590, EC 2.2.1.1). Catalysed by transketolase: tktb, tkta.
  Cadaverine <=> 5-Aminopentanal. Cadaverine + H2O + Oxygen <=> 5-Aminopentanal + Ammonia + Hydrogen peroxide (R06740, EC 1.4.3.21). Catalysed by primary-amine oxidase: aoc2.
  AMP <=> ADP. ADP + H2O <=> AMP + Orthophosphate (R00122, EC 3.6.1.5). Catalysed by apyrase: entpd1, 130213526.
  AMP <=> ADP. ATP + AMP <=> 2 ADP (R00127, EC 2.7.4.3). Catalysed by adenylate kinase: ak4 (130193922), ak2 (130196694), 130196777, ak8 (130196779), ak5 (130198045), ak7a (130202278), ak1 (130205797); adenylate kinase: ak6 (130196720); adenylate/nucleoside-diphosphate kinase: ak9.
  AMP <=> IMP. AMP + H2O <=> IMP + Ammonia (R00181, EC 3.5.4.6). Catalysed by AMP deaminase: ampd3a (130193211), ampd3b (130195976), ampd1 (130200000), ampd2b (130200168), 130207891.
  IMP <=> 1-(5'-Phosphoribosyl)-5-formamido-4-imidazolecarboxamide. IMP + H2O <=> 1-(5'-Phosphoribosyl)-5-formamido-4-imidazolecarboxamide (R01127, EC 3.5.4.10). Catalysed by phosphoribosylaminoimidazolecarboxamide formyltransferase / IMP cyclohydrolase: atic (130192236).
  IMP <=> Xanthosine 5'-phosphate. IMP + NAD+ + H2O <=> Xanthosine 5'-phosphate + NADH + H+ (R01130, EC 1.1.1.205). Catalysed by IMP dehydrogenase: impdh1a (130195824), impdh2 (130198980), impdh1b (130200769).
  Xanthosine 5'-phosphate <=> Xanthine. Xanthosine 5'-phosphate + Diphosphate <=> Xanthine + 5-Phospho-alpha-D-ribose 1-diphosphate (R02142, EC 2.4.2.8). Catalysed by hypoxanthine phosphoribosyltransferase: hprt1l (130195870), hprt1 (130210018).
  Xanthosine 5'-phosphate <=> Xanthosine. Xanthosine 5'-phosphate + H2O <=> Xanthosine + Orthophosphate (R02719, EC 3.1.3.5). Catalysed by 5'-nucleotidase: nt5c2b (130189680), 130194640, nt5c1aa (130196721), 130202002, 130202486, 130203655, nt5c2l1 (130205440), 130206977; 5'-nucleotidase: nt5e (130202162).
  Xanthosine <=> Xanthine. Xanthosine + Orthophosphate <=> Xanthine + alpha-D-Ribose 1-phosphate (R02297, EC 2.4.2.1). Catalysed by purine-nucleoside phosphorylase: pnp5b (130190961), pnp6 (130195346), pnp4a (130208175), pnp5a (130212113), pnp4b (130213090).
  AMP <=> ADP. Nucleoside triphosphate + AMP <=> NDP + ADP (R00333, EC 2.7.4.10). Catalysed by nucleoside-triphosphate--adenylate kinase: ak3 (130205569).
  L-Asparagine <=> L-Aspartate. L-Asparagine + H2O <=> L-Aspartate + Ammonia (R00485, EC 3.5.1.1). Catalysed by L-asparaginase / beta-aspartyl-peptidase: si:dkey-103j14.5 (130207418), 130207500, asrgl1 (130207508).
  Sulfate <=> Adenylyl sulfate. ATP + Sulfate <=> Diphosphate + Adenylyl sulfate (R00529, EC 2.7.7.4). Catalysed by 3'-phosphoadenosine 5'-phosphosulfate synthase: papss1 (130190017), 130207112.
  L-Asparagine <=> L-Aspartate. ATP + L-Aspartate + L-Glutamine + H2O <=> AMP + Diphosphate + L-Asparagine + L-Glutamate (R00578, EC 6.3.5.4). Catalysed by asparagine synthase (glutamine-hydrolysing): asns (130192424).
  N-Acetylornithine <=> L-Ornithine. N-Acetylornithine + H2O <=> Acetate + L-Ornithine (R00669, EC 3.5.1.14). Catalysed by aminoacylase: 130208804.
  (S)-Lactate <=> Pyruvate. (S)-Lactate + NAD+ <=> Pyruvate + NADH + H+ (R00703, EC 1.1.1.27). Catalysed by L-lactate dehydrogenase: ldhbb (130195392), 130195889, ldhba (130200342).
  Ethanol <=> Acetaldehyde. Ethanol + NADP+ <=> Acetaldehyde + NADPH + H+ (R00746, EC 1.1.1.2). Catalysed by alcohol dehydrogenase (NADP+): akr1a1b (130193578).
  Ethanol <=> Acetaldehyde. Ethanol + NAD+ <=> Acetaldehyde + NADH + H+ (R00754, EC 1.1.1.1). Catalysed by S-(hydroxymethyl)glutathione dehydrogenase / alcohol dehydrogenase: 130201882, 130201883, 130201884, 130201885, 130209851.
  5-Phosphoribosylamine <=> 5-Phospho-alpha-D-ribose 1-diphosphate. 5-Phosphoribosylamine + Diphosphate + L-Glutamate <=> L-Glutamine + 5-Phospho-alpha-D-ribose 1-diphosphate + H2O (R01072, EC 2.4.2.14). Catalysed by amidophosphoribosyltransferase: ppat (130193823).
  L-Leucine <=> 4-Methyl-2-oxopentanoate. L-Leucine + 2-Oxoglutarate <=> 4-Methyl-2-oxopentanoate + L-Glutamate (R01090, EC 2.6.1.42). Catalysed by branched-chain amino acid aminotransferase: 130188690, bcat1.
  Butanoyl-CoA <=> Crotonoyl-CoA. Butanoyl-CoA + FAD <=> FADH2 + Crotonoyl-CoA (R01175, EC 1.3.3.6, 1.3.8.1, 1.3.8.7). Catalysed by acyl-CoA oxidase: acox1, acox3; butyryl-CoA dehydrogenase: acads (130205532); acyl-CoA dehydrogenase: acadm (130198482); short-chain 2-methylacyl-CoA dehydrogenase: 130203621, acadsb (130204053).
  alpha-D-Glucose <=> beta-D-Glucose (R01602, EC 5.1.3.3). Catalysed by aldose 1-epimerase: 130191569.
  beta-D-Glucose <=> beta-D-Glucose 6-phosphate. ATP + beta-D-Glucose <=> ADP + beta-D-Glucose 6-phosphate (R01600, EC 2.7.1.1, 2.7.1.2). Catalysed by hexokinase: 130190756, 130191876, 130193203, 130193204, hk2; glucokinase: gck.
  beta-D-Glucose <=> beta-D-Glucose 6-phosphate. beta-D-Glucose + ADP <=> beta-D-Glucose 6-phosphate + AMP (R09086, EC 2.7.1.147). Catalysed by ADP-dependent glucokinase: adpgk2 (130192459), adpgk (130195730).
  alpha-D-Glucose <=> alpha-D-Glucose 6-phosphate. ATP + alpha-D-Glucose <=> ADP + alpha-D-Glucose 6-phosphate (R01786, EC 2.7.1.1, 2.7.1.2). Catalysed by hexokinase: 130190756, 130191876, 130193203, 130193204, hk2; glucokinase: gck.
  (S)-3-Hydroxybutanoyl-CoA <=> Acetoacetyl-CoA. (S)-3-Hydroxybutanoyl-CoA + NAD+ <=> Acetoacetyl-CoA + NADH + H+ (R01975, EC 1.1.1.35). Catalysed by 3-hydroxyacyl-CoA dehydrogenase: hadh (130190415); enoyl-CoA hydratase / 3-hydroxyacyl-CoA dehydrogenase / 3,2-trans-enoyl-CoA isomerase: ehhadh (130203448).
  2-Hexaprenyl-3-methyl-5-hydroxy-6-methoxy-1,4-benzoquinone <=> Ubiquinone-6. 2-Hexaprenyl-3-methyl-5-hydroxy-6-methoxy-1,4-benzoquinone + S-Adenosyl-L-methionine <=> Ubiquinone-6 + S-Adenosyl-L-homocysteine (R02175, EC 2.1.1.64). Catalysed by polyprenyldihydroxybenzoate methyltransferase / 3-demethylubiquinol 3-O-methyltransferase: coq3.
  Bilirubin <=> Bilirubin beta-diglucuronide. 2 UDP-glucuronate + Bilirubin <=> 2 UDP + Bilirubin beta-diglucuronide (R02389, EC 2.4.1.17). Catalysed by glucuronosyltransferase: ugt5d1 (130188532), 130192202, 130192204, 130192205, 130195045, 130196350, 130196587, 130197769, 130203687, 130206675, 130209098, ugt5g1 (130211763).
  Bilirubin beta-diglucuronide <=> D-Urobilinogen. Bilirubin beta-diglucuronide + 2 H2O + 3 Reduced acceptor <=> D-Urobilinogen + 2 D-Glucuronate + 3 Acceptor (R04979, EC 3.2.1.31). Catalysed by beta-glucuronidase: gusb (130212418).
  Bilirubin <=> Biliverdin. Bilirubin + NAD+ <=> Biliverdin + NADH + H+ (R02391, EC 1.3.1.24). Catalysed by biliverdin reductase: blvra (130197866); biliverdin reductase / flavin reductase: blvrb (130210565).
  Bilirubin <=> Biliverdin. Bilirubin + NADP+ <=> Biliverdin + NADPH + H+ (R02393, EC 1.3.1.24). Catalysed by biliverdin reductase: blvra; biliverdin reductase / flavin reductase: blvrb.
  Prunasin <=> Mandelonitrile. Prunasin + H2O <=> Mandelonitrile + D-Glucose (R02558, EC 3.2.1.21). Catalysed by beta-glucosidase: gba3.
  Long-chain acyl-CoA <=> Long-chain fatty acid. Long-chain acyl-CoA + H2O <=> Long-chain fatty acid + CoA (R09450, EC 3.1.2.2). Catalysed by acyl-coenzyme A thioesterase 1/2/4: 130190977, 130195923, acot20 (130202939); acyl-coenzyme A thioesterase THEM4: them4 (130212898); acyl-coenzyme A thioesterase 7: acot7 (130199859).
  Long-chain acyl-CoA <=> Long-chain alcohol. Long-chain acyl-CoA + 2 NADPH + 2 H+ <=> Long-chain alcohol + 2 NADP+ + CoA (R10104, EC 1.2.1.84). Catalysed by alcohol-forming fatty acyl-CoA reductase: 130194766, si:dkey-97m3.1 (130200611).
  Prunasin <=> Amygdalin. Prunasin + D-Glucose <=> Amygdalin + H2O (R02985, EC 3.2.1.21). Catalysed by beta-glucosidase: gba3.
  (S)-3-Hydroxybutanoyl-CoA <=> Crotonoyl-CoA. (S)-3-Hydroxybutanoyl-CoA <=> Crotonoyl-CoA + H2O (R03026, EC 4.2.1.17). Catalysed by enoyl-CoA hydratase: echs1 (130207113); enoyl-CoA hydratase / 3-hydroxyacyl-CoA dehydrogenase / 3,2-trans-enoyl-CoA isomerase: ehhadh; enoyl-CoA hydratase / long-chain 3-hydroxyacyl-CoA dehydrogenase: hadhab (130201092).
  (S)-2-Methylbutanoyl-CoA <=> 2-Methylbut-2-enoyl-CoA. (S)-2-Methylbutanoyl-CoA + Acceptor <=> 2-Methylbut-2-enoyl-CoA + Reduced acceptor (R03172, EC 1.3.8.1, 1.3.8.5, 1.3.8.7). Catalysed by butyryl-CoA dehydrogenase: acads; acyl-CoA dehydrogenase: acadm; short-chain 2-methylacyl-CoA dehydrogenase: 130203621, acadsb.
  Links (S)-2-Methylbutanoyl-CoA and CoA. (S)-2-Methylbutanoyl-CoA + Enzyme N6-(dihydrolipoyl)lysine <=> CoA + [Dihydrolipoyllysine-residue (2-methylpropanoyl)transferase] S-(2-methylbutanoyl)dihydrolipoyllysine (R03174, EC 2.3.1.168). Catalysed by 2-oxoisovalerate dehydrogenase E2 component (dihydrolipoyl transacylase): dbt (130193540).
  Lathosterol <=> 5alpha-Cholest-8-en-3beta-ol (R03353, EC 5.3.3.5). Catalysed by cholestenol Delta-isomerase: ebp.
  Calcidiol <=> Vitamin D3. Calcidiol + [Oxidized NADPH---hemoprotein reductase] + H2O <=> Vitamin D3 + [Reduced NADPH---hemoprotein reductase] + Oxygen (R03611, EC 1.14.14.24). Catalysed by vitamin D 25-hydroxylase: cyp2r1 (130192723).
  5-Phosphoribosylamine <=> 5'-Phosphoribosylglycinamide. ATP + 5-Phosphoribosylamine + Glycine <=> ADP + Orthophosphate + 5'-Phosphoribosylglycinamide (R04144, EC 6.3.4.13). Catalysed by phosphoribosylamine--glycine ligase / phosphoribosylglycinamide formyltransferase / phosphoribosylformylglycinamidine cyclo-ligase: gart (130204641).
  5'-Phosphoribosylglycinamide <=> 5'-Phosphoribosyl-N-formylglycinamide. 10-Formyltetrahydrofolate + 5'-Phosphoribosylglycinamide <=> Tetrahydrofolate + 5'-Phosphoribosyl-N-formylglycinamide (R04325, EC 2.1.2.2). Catalysed by phosphoribosylamine--glycine ligase / phosphoribosylglycinamide formyltransferase / phosphoribosylformylglycinamidine cyclo-ligase: gart.
  5'-Phosphoribosyl-N-formylglycinamide <=> 2-(Formamido)-N1-(5'-phosphoribosyl)acetamidine. ATP + 5'-Phosphoribosyl-N-formylglycinamide + L-Glutamine + H2O <=> ADP + Orthophosphate + 2-(Formamido)-N1-(5'-phosphoribosyl)acetamidine + L-Glutamate (R04463, EC 6.3.5.3). Catalysed by phosphoribosylformylglycinamidine synthase: pfas (130194441).
  2-(Formamido)-N1-(5'-phosphoribosyl)acetamidine <=> Aminoimidazole ribotide. ATP + 2-(Formamido)-N1-(5'-phosphoribosyl)acetamidine <=> ADP + Orthophosphate + Aminoimidazole ribotide (R04208, EC 6.3.3.1). Catalysed by phosphoribosylamine--glycine ligase / phosphoribosylglycinamide formyltransferase / phosphoribosylformylglycinamidine cyclo-ligase: gart.
  1-(5-Phospho-D-ribosyl)-5-amino-4-imidazolecarboxylate <=> Aminoimidazole ribotide. 1-(5-Phospho-D-ribosyl)-5-amino-4-imidazolecarboxylate <=> Aminoimidazole ribotide + CO2 (R04209, EC 4.1.1.21). Catalysed by phosphoribosylaminoimidazole carboxylase / phosphoribosylaminoimidazole-succinocarboxamide synthase: paics (130193822).
  1-(5-Phospho-D-ribosyl)-5-amino-4-imidazolecarboxylate <=> 1-(5'-Phosphoribosyl)-5-amino-4-(N-succinocarboxamide)-imidazole. ATP + 1-(5-Phospho-D-ribosyl)-5-amino-4-imidazolecarboxylate + L-Aspartate <=> ADP + Orthophosphate + 1-(5'-Phosphoribosyl)-5-amino-4-(N-succinocarboxamide)-imidazole (R04591, EC 6.3.2.6). Catalysed by phosphoribosylaminoimidazole carboxylase / phosphoribosylaminoimidazole-succinocarboxamide synthase: paics.
  1-(5'-Phosphoribosyl)-5-amino-4-(N-succinocarboxamide)-imidazole <=> 1-(5'-Phosphoribosyl)-5-amino-4-imidazolecarboxamide. 1-(5'-Phosphoribosyl)-5-amino-4-(N-succinocarboxamide)-imidazole <=> Fumarate + 1-(5'-Phosphoribosyl)-5-amino-4-imidazolecarboxamide (R04559, EC 4.3.2.2). Catalysed by adenylosuccinate lyase: adsl (130188964).
  1-(5'-Phosphoribosyl)-5-amino-4-imidazolecarboxamide <=> 1-(5'-Phosphoribosyl)-5-formamido-4-imidazolecarboxamide. 10-Formyltetrahydrofolate + 1-(5'-Phosphoribosyl)-5-amino-4-imidazolecarboxamide <=> Tetrahydrofolate + 1-(5'-Phosphoribosyl)-5-formamido-4-imidazolecarboxamide (R04560, EC 2.1.2.3). Catalysed by phosphoribosylaminoimidazolecarboxamide formyltransferase / IMP cyclohydrolase: atic.
  (2S,3S)-3-Hydroxy-2-methylbutanoyl-CoA <=> 2-Methylacetoacetyl-CoA. (2S,3S)-3-Hydroxy-2-methylbutanoyl-CoA + NAD+ <=> 2-Methylacetoacetyl-CoA + NADH + H+ (R04203, EC 1.1.1.178, 1.1.1.35). Catalysed by 3-hydroxyacyl-CoA dehydrogenase: hadh; enoyl-CoA hydratase / 3-hydroxyacyl-CoA dehydrogenase / 3,2-trans-enoyl-CoA isomerase: ehhadh; 3-hydroxyacyl-CoA dehydrogenase / 3-hydroxy-2-methylbutyryl-CoA dehydrogenase: hsd17b10 (130199841).
  (2S,3S)-3-Hydroxy-2-methylbutanoyl-CoA <=> 2-Methylbut-2-enoyl-CoA. (2S,3S)-3-Hydroxy-2-methylbutanoyl-CoA <=> 2-Methylbut-2-enoyl-CoA + H2O (R04204, EC 4.2.1.17). Catalysed by enoyl-CoA hydratase: echs1; enoyl-CoA hydratase / 3-hydroxyacyl-CoA dehydrogenase / 3,2-trans-enoyl-CoA isomerase: ehhadh; enoyl-CoA hydratase / long-chain 3-hydroxyacyl-CoA dehydrogenase: hadhab.
  Lathosterol <=> 7-Dehydrocholesterol. Lathosterol + 2 Ferrocytochrome b5 + Oxygen + 2 H+ <=> 7-Dehydrocholesterol + 2 Ferricytochrome b5 + 2 H2O (R07215, EC 1.14.19.20). Catalysed by Delta7-sterol 5-desaturase: sc5d, 130195369.
  1,7-Dimethylxanthine <=> 5-Acetylamino-6-formylamino-3-methyluracil (R07940, EC 2.3.1.5). Catalysed by arylamine N-acetyltransferase: 130192663.
  1,7-Dimethylxanthine <=> 1,7-Dimethyluric acid. 1,7-Dimethylxanthine + Oxygen + H2O <=> 1,7-Dimethyluric acid + Hydrogen peroxide (R07977, EC 1.17.3.2). Catalysed by xanthine dehydrogenase/oxidase: xdh (130204476).
  alpha-D-Glucose <=> alpha-D-Glucose 6-phosphate. alpha-D-Glucose + ADP <=> alpha-D-Glucose 6-phosphate + AMP (R09085, EC 2.7.1.147). Catalysed by ADP-dependent glucokinase: adpgk2, adpgk.
  Very-long-chain (3R)-3-hydroxyacyl-CoA <=> Very-long-chain 3-oxoacyl-CoA. Very-long-chain (3R)-3-hydroxyacyl-CoA + NADP+ <=> Very-long-chain 3-oxoacyl-CoA + NADPH + H+ (R10826, EC 1.1.1.330). Catalysed by 17beta-estradiol 17-dehydrogenase / very-long-chain 3-oxoacyl-CoA reductase: hsd20b2 (130191650), 130192343, 130192345, hsd17b12a (130195864).
  Very-long-chain (3R)-3-hydroxyacyl-CoA <=> Very-long-chain trans-2,3-dehydroacyl-CoA. Very-long-chain (3R)-3-hydroxyacyl-CoA <=> Very-long-chain trans-2,3-dehydroacyl-CoA + H2O (R10827, EC 4.2.1.134). Catalysed by very-long-chain (3R)-3-hydroxyacyl-CoA dehydratase: 130192303, hacd3 (130195244), hacd1 (130206396), hacd2 (130207268), hacd4 (130211462).
  Very-long-chain trans-2,3-dehydroacyl-CoA <=> Very-long-chain acyl-CoA. Very-long-chain acyl-CoA + NADP+ <=> Very-long-chain trans-2,3-dehydroacyl-CoA + NADPH + H+ (R10828, EC 1.3.1.93). Catalysed by very-long-chain enoyl-CoA reductase: tecra (130188318), tecrb (130189901), 130206664.
  UDP-glucose <=> D-Glucose 1-phosphate. UDP-glucose + H2O <=> UMP + D-Glucose 1-phosphate (R00287, EC 3.6.1.9). Catalysed by ectonucleotide pyrophosphatase/phosphodiesterase family member 1/3: enpp1 (130202531), 130212017.
  UDP-glucose <=> D-Glucose 1-phosphate. UTP + D-Glucose 1-phosphate <=> Diphosphate + UDP-glucose (R00289, EC 2.7.7.9). Catalysed by UTP--glucose-1-phosphate uridylyltransferase: 130189544.
  UDP-glucose <=> Amylose. UDP-glucose + Amylose <=> UDP + Amylose (R00292, EC 2.4.1.11). Catalysed by glycogen synthase: gys1 (130188414); glycogenin: gyg1a (130201059), 130206639.
  D-Fructose <=> D-Fructose 6-phosphate. ATP + D-Fructose <=> ADP + D-Fructose 6-phosphate (R00760, EC 2.7.1.1). Catalysed by hexokinase: 130190756, 130191876, 130193203, 130193204, hk2.
  Sucrose <=> D-Fructose. Sucrose + H2O <=> D-Fructose + D-Glucose (R00801, EC 3.2.1.20). Catalysed by maltase-glucoamylase: si (130211277); lysosomal alpha-glucosidase: gaa (130189095).
  (S)-3-Methyl-2-oxopentanoic acid + Enzyme N6-(lipoyl)lysine <=> [Dihydrolipoyllysine-residue (2-methylpropanoyl)transferase] S-(2-methylbutanoyl)dihydrolipoyllysine + CO2 (R04225, EC 1.2.4.4). Catalysed by 2-oxoisovalerate dehydrogenase E1 component subunit alpha: bckdha (130211177); 2-oxoisovalerate dehydrogenase E1 component subunit beta: bckdhb (130212540).
  Episterol + 2 Ferrocytochrome b5 + Oxygen + 2 H+ <=> 5,7,24(28)-Ergostatrienol + 2 Ferricytochrome b5 + 2 H2O (R07505). Catalysed by Delta7-sterol 5-desaturase: sc5d, 130195369.
  Enzyme N6-(dihydrolipoyl)lysine + NAD+ <=> Enzyme N6-(lipoyl)lysine + NADH + H+ (R07618, EC 1.8.1.4). Catalysed by dihydrolipoyl dehydrogenase: dldh.

Other genes on the map
  pdhx (130194865): dihydrolipoamide dehydrogenase-binding protein of pyruvate dehydrogenase complex [K13997]
  bpnt2 (130198076): inositol monophosphatase 3 isoform X1 [K15759; EC 3.1.3.7]

Name of this pathway: Biosynthesis of secondary metabolites - Pseudoliparis swirei (Mariana hadal snailfish)
KEGG pathway pswi01110

Modules complete in this genome
  C10-C20 isoprenoid biosynthesis, non-plant eukaryotes (M00367)
  C5 isoprenoid biosynthesis, mevalonate pathway (M00095)
  Heme biosynthesis, animals and fungi, glycine => heme (M00868)
